# Base excision repair - Alteromonas sp. CI.11.F.A3
KEGG pathway altf03410
Organism: Alteromonas sp. CI.11.F.A3 (Prokaryotes > Bacteria > other Gammaproteobacteria > Alteromonas)
Genes are placed on KEGG's reference pathway by orthology. The organism may not use every step.
Only part of this genome's gene assignments is listed here.
Class: Genetic Information Processing > Replication and repair

[Genes]
  ung (R1T43_05225): uracil-DNA glycosylase [K03648; EC 3.2.2.27]
  nth (R1T43_14960): endonuclease III [K10773; EC 3.2.2.-, 4.2.99.18]
